Arachidonic acid metabolism in Halorhabdus utahensis (strain DSM 12940 / JCM 11049 / AX-2)
Subsystem of Path2Models BMID000000140902, a genome-scale metabolic model of Halorhabdus utahensis (strain DSM 12940 / JCM 11049 / AX-2). It holds 1 reaction and 2 genes.
The model assigns no subsystems; reactions are grouped by the KEGG pathway of their KEGG reaction, so a group may be only a fragment of its pathway. Arrows are two-way because the pipeline did not curate directions.

reaction | equation | compartment | EC | gene rule | PMID
(5-Glutamyl)-peptide:amino-acid 5-glutamyltransferase | H(+) + an L-amino acid + leukotriene C4 <=> 5-L-glutamyl amino acid + leukotriene D4 | intracellular | 2.3.2.2 | HUTA_RS09255 [Huta_1894] or MetaCyc_GH3V_1926_MONOMER | -

Genes: HUTA_RS09255, MetaCyc_GH3V_1926_MONOMER